One subsystem of AGORA2 Enterococcus faecium TX0133C, a genome-scale metabolic model of Enterococcus faecium TX0133C, version 2.01: 7 reactions and 12 genes.

- 7alpha,12alpha-Dihydroxy-3-oxochol-4-enoate <=> H2O + 12alpha-Hydroxy-3-oxochola-4,6-dienoate in the cytosol. 7alpha,12alpha-dihydroxy-3-oxochol-4-enoate hydro-lyase, encoded by eno.
- glycochenodeoxycholate + H2O => chenodeoxycholate + Glycine + H+ in the extracellular space. Glycochenodeoxycholate hydrolysis by bile salt hydrolase (EC 3.5.1.24), encoded by 749525.3.1554.peg or 749525.3.2695.peg or 749525.3.829.peg.
- glycocholate + H2O => Cholate + Glycine + H+ in the extracellular space. Glycocholate hydrolysis by bile salt hydrolase (EC 3.5.1.24), encoded by 749525.3.1554.peg or 749525.3.2695.peg or 749525.3.829.peg.
- Glycodeoxycholic Acid + H2O => deoxycholic acid + Glycine + H+ in the extracellular space. Glycodeoxycholate hydrolysis by bile salt hydrolase (EC 3.5.1.24), encoded by WP_002294831.1 or WP_002311604.1 or HMPREF9527_RS01460 or E6A31_RS06155 or E6A31_RS05555 or HMPREF9527_RS13015 or E6A31_RS09355 or WP_002321826.1.
- H2O + taurochenodeoxycholate => chenodeoxycholate + H+ + Taurine in the extracellular space. Taurochenodeoxycholate hydrolysis by bile salt hydrolase (EC 3.5.1.24, EC 3.5.1.74), encoded by 749525.3.1554.peg or 749525.3.2695.peg or 749525.3.829.peg.
- H2O + taurocholate => Cholate + H+ + Taurine in the extracellular space. Taurocholate hydrolysis by bile salt hydrolase (EC 3.5.1.24), encoded by 749525.3.1554.peg or 749525.3.2695.peg or 749525.3.829.peg.
- H2O + Taurodeoxycholic acid => deoxycholic acid + Taurine in the extracellular space. Taurodeoxycholate hydrolysis by bile salt hydrolase (EC 3.5.1.24), encoded by WP_002321826.1 or HMPREF9527_RS01460 or E6A31_RS06155 or WP_002294831.1 or WP_002311604.1 or HMPREF9527_RS13015 or E6A31_RS09355 or E6A31_RS05555.

Genes: eno, 749525.3.1554.peg, 749525.3.2695.peg, 749525.3.829.peg, WP_002294831.1, WP_002311604.1, HMPREF9527_RS01460, E6A31_RS06155, E6A31_RS05555, HMPREF9527_RS13015, E6A31_RS09355, WP_002321826.1

Subsystem: Bile acid metabolism